THF biosynthesis in an organism or community that the file does not name
Subsystem of Model Exported from COBRA Toolbox (emilpaulitz/PCM), a genome-scale metabolic model of an organism or community that the file does not name. It holds 6 reactions and 5 genes.

reaction | equation | compartment | EC | gene rule | PMID
Tr_THF | 5,6,7,8-Tetrahydrofolate [cytosol] + THF biosynthesis ex-/import constraint [chloroplast] ⇌ 5,6,7,8-Tetrahydrofolate [chloroplast] | several | - | - | -
Folylpolyglutamate synthase, second glutamate | Adenosine 5-triphosphate + Glutamate + 2 H+, proton + 5,6,7,8-Tetrahydrofolate ⇌ Adenosine 5-diphosphate + Orthophosphate + THF-L-glutamate; Tetrahydropteroyldiglutamate; | chloroplast | 6.3.2.17 | - | -
Folylpolyglutamate synthase, third glutamate | Adenosine 5-triphosphate + Glutamate + THF-L-glutamate; Tetrahydropteroyldiglutamate; ⇌ Adenosine 5-diphosphate + Orthophosphate + Tetrahydropteroyltri-L-glutamate | chloroplast | 6.3.2.17 | - | -
chorismate:L-glutamine aminotransferase; 2.6.1.85 | Glutamine + H+, proton + Chorismate → Glutamate + 4-Amino-4-deoxychorismate | chloroplast | 2.6.1.85 | ATBay_0_2G28330 | -
4-amino-4-deoxychorismate pyruvate-lyase; 4.1.3.38 | 4-Amino-4-deoxychorismate → Pyruvate + H+, proton + 4-Aminobenzoate; p-ABA | chloroplast | 4.1.3.38 | (ATBay_0_1G33090 and ATBay_0_2G29070 and ATBay_0_5G14500) or (ATBay_0_1G33090 and ATBay_0_2G29070 and At3g55870) | -
p-ABA transporter, precursor for THF production | 4-Aminobenzoate; p-ABA [chloroplast] → 4-Aminobenzoate; p-ABA [cytosol] + THF biosynthesis ex-/import constraint [chloroplast] | several | - | - | -

Genes: ATBay_0_2G28330, ATBay_0_1G33090, ATBay_0_2G29070, ATBay_0_5G14500, At3g55870